beta-alanine degradation II in an organism or community that the file does not name
Subsystem of output (mishakula-group/BioEMMA_article), a genome-scale metabolic model of an organism or community that the file does not name. It holds 3 reactions and 3 genes.

1. 3-Oxopropanoate:NAD+ oxidoreductase (decarboxylating, CoA-acetylating) (rxn00501_c0), EC 1.2.1.18
   NAD + CoA + 3-Oxopropanoate -> CO2 + NADH + Acetyl-CoA  (cytosol)
   Genes: GJPNBCKF_02933 or GJPNBCKF_03333 or GJPNBCKF_03979

2. 3-Oxopropanoate:NADP+ oxidoreductase (decarboxylating, CoA-acetylating) (rxn00502_c0), EC 1.2.1.18
   NADP + CoA + 3-Oxopropanoate -> CO2 + NADPH + Acetyl-CoA  (cytosol)
   Genes: GJPNBCKF_02933 or GJPNBCKF_03333 or GJPNBCKF_03979

3. 3-oxopropanoate:NADP+ oxidoreductase (CoA-malonylating) (rxn00532_c0), EC 1.2.1.18
   NADP + CoA + 3-Oxopropanoate <-> H+ + NADPH + Malonyl-CoA  (cytosol)
   Genes: GJPNBCKF_02933 or GJPNBCKF_03333 or GJPNBCKF_03979

Genes: GJPNBCKF_02933, GJPNBCKF_03333, GJPNBCKF_03979